Histidine metabolism - Chryseobacterium sp. D764
KEGG pathway chrd00340
Organism: Chryseobacterium sp. D764 (Prokaryotes > Bacteria > Bacteroidota > Chryseobacterium)
Derived from the reference map by orthology, which does not show that the pathway is active here.
Only part of this genome's gene assignments is listed here.
Class: Metabolism > Amino acid metabolism

Histidine biosynthesis, PRPP => histidine (module M00026, complete in this genome):
(1) 5-Phospho-alpha-D-ribose 1-diphosphate <=> 1-(5-Phospho-D-ribosyl)-ATP. 1-(5-Phospho-D-ribosyl)-ATP + Diphosphate <=> ATP + 5-Phospho-alpha-D-ribose 1-diphosphate (R01071, EC 2.4.2.17). Catalysed by ATP phosphoribosyltransferase: hisG (KYG33_03080).
(2) 1-(5-Phospho-D-ribosyl)-ATP => Phosphoribosyl-AMP. Reaction R04035.
(3) Phosphoribosyl-AMP => 5-(5-Phospho-D-ribosylaminoformimino)-1-(5-phosphoribosyl)-imidazole-4-carboxamide. Reaction R04037.
(4) 5-(5-Phospho-D-ribosylaminoformimino)-1-(5-phosphoribosyl)-imidazole-4-carboxamide <=> N-(5'-Phospho-D-1'-ribulosylformimino)-5-amino-1-(5''-phospho-D-ribosyl)-4-imidazolecarboxamide (R04640, EC 5.3.1.16). Catalysed by phosphoribosylformimino-5-aminoimidazole carboxamide ribotide isomerase: hisA (KYG33_03105).
(5) N-(5'-Phospho-D-1'-ribulosylformimino)-5-amino-1-(5''-phospho-D-ribosyl)-4-imidazolecarboxamide => D-erythro-1-(Imidazol-4-yl)glycerol 3-phosphate. N-(5'-Phospho-D-1'-ribulosylformimino)-5-amino-1-(5''-phospho-D-ribosyl)-4-imidazolecarboxamide + L-Glutamine <=> D-erythro-1-(Imidazol-4-yl)glycerol 3-phosphate + 1-(5'-Phosphoribosyl)-5-amino-4-imidazolecarboxamide + L-Glutamate (R04558, EC 4.3.2.10). Catalysed by imidazole glycerol-phosphate synthase subunit HisF: hisF (KYG33_03110); imidazole glycerol-phosphate synthase subunit HisH: hisH (KYG33_03100).
(6) D-erythro-1-(Imidazol-4-yl)glycerol 3-phosphate => 3-(Imidazol-4-yl)-2-oxopropyl phosphate. D-erythro-1-(Imidazol-4-yl)glycerol 3-phosphate <=> 3-(Imidazol-4-yl)-2-oxopropyl phosphate + H2O (R03457, EC 4.2.1.19). Catalysed by imidazoleglycerol-phosphate dehydratase / histidinol-phosphatase: hisB (KYG33_03095).
(7) 3-(Imidazol-4-yl)-2-oxopropyl phosphate <=> L-Histidinol phosphate. L-Histidinol phosphate + 2-Oxoglutarate <=> 3-(Imidazol-4-yl)-2-oxopropyl phosphate + L-Glutamate (R03243, EC 2.6.1.9). Catalysed by histidinol-phosphate aminotransferase: hisC (KYG33_03090).
(8) L-Histidinol phosphate => L-Histidinol. L-Histidinol phosphate + H2O <=> L-Histidinol + Orthophosphate (R03013, EC 3.1.3.15). Catalysed by imidazoleglycerol-phosphate dehydratase / histidinol-phosphatase: hisB.
(9) L-Histidinol => L-Histidinal. L-Histidinol + NAD+ <=> L-Histidinal + NADH + H+ (R03012, EC 1.1.1.23). Catalysed by histidinol dehydrogenase: hisD (KYG33_03085).
(10) L-Histidinal => L-Histidine. L-Histidinal + H2O + NAD+ <=> L-Histidine + NADH + H+ (R01163, EC 1.1.1.23). Catalysed by histidinol dehydrogenase: hisD.

Further reactions:
4-Imidazolone-5-propanoate => N-Formimino-L-glutamate. 4-Imidazolone-5-propanoate + H2O <=> N-Formimino-L-glutamate (R02288, EC 3.5.2.7). Catalysed by imidazolonepropionase: hutI (KYG33_12060).
N-Formimino-L-glutamate => L-Glutamate. N-Formimino-L-glutamate + H2O <=> L-Glutamate + Formamide (R02285, EC 3.5.3.8). Catalysed by formiminoglutamase: hutG (KYG33_12055).
L-Histidine => Hercynine. L-Histidine + 3 S-Adenosyl-L-methionine + H+ <=> Hercynine + 3 S-Adenosyl-L-homocysteine (R01169, EC 2.1.1.44). Catalysed by L-histidine Nalpha-methyltransferase: egtD (KYG33_07235).
Imidazole-4-acetaldehyde => Imidazole-4-acetate. Imidazole-4-acetaldehyde + NAD+ + H2O <=> Imidazole-4-acetate + NADH + H+ (R04065, EC 1.2.1.3). Catalysed by aldehyde dehydrogenase (NAD+): KYG33_05020.

Modules complete in this genome:
Histidine biosynthesis, PRPP => histidine (M00026)
Histidine degradation, histidine => N-formiminoglutamate => glutamate (M00045)
